SRR9221928.asm1 (Gibbons-Lab/2021_microbiome_course_data): Xenobiotic tolerance
Organism: an organism or community that the file does not name
11 reactions and 3 genes.
The model file names no subsystems; reactions are grouped by the subsystem or pathway that their identifiers have in BiGG, VMH, KEGG or MetaCyc, so a group may be only a fragment of its pathway.

1. TNT nitroreductase 4 Hydroxylamino 2 6 dinitrotoluene
   H+ + 2 NADPH + 2 4 6 Trinitrotoluene → 4 Hydroxylamino 2 6 dinitrotoluene + H2O + 2 NADP+  (cytosol)
   Genes: k141_107_27

2. 2 4 6 dinitrotoluene meisenheimer dihydrideTNT derived hydroxylamines condensation
   4 Hydroxylamino 2 6 dinitrotoluene + 2 4 6 trinitrotoluene Meisenheimer dihydride complex → N N bis 3 5 dinitrotolyl amine + H2O + Nitrite  (cytosol)
   Genes: none (spontaneous)

3. N N bis 3 5 dinitrotolyl  amine extrusion pump
   N N bis 3 5 dinitrotolyl amine [cytosol] + H+ [periplasm] → N N bis 3 5 dinitrotolyl amine [extracellular space] + H+ [cytosol]
   Genes: k141_118_24 and k141_118_25

4. TNT nitroreductase 4 Hydroxylamino 2 6 dinitrotoluene
   H+ + 2 NADH + 2 4 6 Trinitrotoluene → 4 Hydroxylamino 2 6 dinitrotoluene + H2O + 2 NAD+  (cytosol)
   Genes: k141_107_27

5. TNT nitroreductase 2 Hydroxylamino 4 6 dinitrotoluene
   H+ + 2 NADPH + 2 4 6 Trinitrotoluene → 2 Hydroxylamino 4 6 dinitrotoluene + H2O + 2 NADP+  (cytosol)
   Genes: k141_107_27

6. 2 4 6 dinitrotoluene meisenheimer dihydrideTNT derived hydroxylamines condensation
   2 Hydroxylamino 4 6 dinitrotoluene + 2 4 6 trinitrotoluene Meisenheimer dihydride complex → N 2 methyl 3 5 dinitrophenyl 4 methyl 3 5 dinitroaniline + H2O + Nitrite  (cytosol)
   Genes: none (spontaneous)

7. N  2 methyl 3 5 dinitrophenyl  4 methyl 3 5 dinitroaniline extrusion pump
   N 2 methyl 3 5 dinitrophenyl 4 methyl 3 5 dinitroaniline [cytosol] + H+ [periplasm] → N 2 methyl 3 5 dinitrophenyl 4 methyl 3 5 dinitroaniline [extracellular space] + H+ [cytosol]
   Genes: k141_118_24 and k141_118_25

8. TNT nitroreductase 2 Hydroxylamino 4 6 dinitrotoluene
   H+ + 2 NADH + 2 4 6 Trinitrotoluene → 2 Hydroxylamino 4 6 dinitrotoluene + H2O + 2 NAD+  (cytosol)
   Genes: k141_107_27

9. TNT nitroreductase Meisenheimer monohydride complex forming
   H+ + NADPH + 2 2 4 6 Trinitrotoluene → NADP+ + 2 2 4 6 Trinitrotoluene Meisenheimer monohydride complex  (cytosol)

10. TNT nitroreductase Meisenheimer dihydride complex forming
   H+ + NADPH + 2 2 4 6 Trinitrotoluene Meisenheimer monohydride complex → NADP+ + 2 2 4 6 trinitrotoluene Meisenheimer dihydride complex  (cytosol)

11. 2 4 6 trinitrotoluene extrusion pump
   H+ [periplasm] + 2 4 6 Trinitrotoluene [cytosol] → H+ [cytosol] + 2 4 6 Trinitrotoluene [extracellular space]
   Genes: k141_118_24 and k141_118_25

Genes: k141_118_24, k141_118_25, k141_107_27